Aminosugar metabolism in Alistipes indistinctus YIT 12060
Subsystem of AGORA 1.03 Alistipes indistinctus YIT 12060, a genome-scale metabolic model of Alistipes indistinctus YIT 12060. It holds 11 reactions and 14 genes.

1. N-Acetylneuraminate lyase (ACNML), EC 4.1.3.3
   N-acetylneuraminate => N-acetyl-D-mannosamine + pyruvate  (cytosol)
   Genes: g.27472.CDS.673 or g.27472.CDS.673

2. N-Acetylglucosamine-6-Phosphate Deacetylase (AGDC), EC 3.5.1.25
   N-acetyl-D-glucosamine 6-phosphate(2-) + H2O => acetate + D-Glucosamine 6-phosphate  (cytosol)
   Genes: g.27472.CDS.1863

3. Glucosamine-6-Phosphate Deaminase (G6PDA), EC 3.5.99.6
   D-Glucosamine 6-phosphate + H2O => D-Fructose 6-phosphate + Ammonium  (cytosol)
   Genes: g.27472.CDS.1466 or g.27472.CDS.987 or g.27472.CDS.1899

4. Glutamine-Fructose-6-Phosphate Transaminase (GF6PTA), EC 2.6.1.16
   D-Fructose 6-phosphate + L-glutamine => D-Glucosamine 6-phosphate + L-glutamate(1-)  (cytosol)
   Genes: 742725.3.peg.2147

5. Hexosaminidase (AHEXASE3), EC 3.2.1.52
   N,N-diacetylchitobiose + H2O <=> 2 N-acetyl-D-glucosamine  (cytosol)
   Genes: g.27472.CDS.2273 or g.27472.CDS.2255 or g.27472.CDS.34

6. N-Acetyl-D-glucosamine amidohydrolase (ACGAMH)
   N-acetyl-D-glucosamine + H2O => acetate + D-Glucosamine  (cytosol)
   Genes: g.27472.CDS.512

7. UDP-N-Acetylglucosamine Diphosphorylase (UAGDP), EC 2.7.7.23
   N-Acetyl-D-glucosamine 1-phosphate + H+ + UTP => Diphosphate + UDP-N-acetyl-alpha-D-glucosamine(2-)  (cytosol)
   Genes: unknown gene

8. UDP-N-Acetylglucosamine 4-Epimerase (UAG4E), EC 5.1.3.2, 5.1.3.7
   UDP-N-acetyl-alpha-D-glucosamine(2-) <=> UDP-N-acetyl-D-galactosamine(2-)  (cytosol)
   Genes: g.27472.CDS.1228

9. UDP-N-acetylglucosamine acyltransferase (UAGAAT), EC 2.3.1.129
   (R)-3-Hydroxytetradecanoyl-[acyl-carrier protein] + UDP-N-acetyl-alpha-D-glucosamine(2-) <=> acyl carrier protein + UDP-3-O-(3-hydroxytetradecanoyl)-N-acetylglucosamine  (cytosol)
   Genes: g.27472.CDS.619

10. UDP-N-acetylglucosamine 1-carboxyvinyltransferase (EC 2.5.1.7) (UAGCVT_r)
   Phosphoenolpyruvate + UDP-N-acetyl-alpha-D-glucosamine(2-) <=> phosphate + UDP-N-acetyl-3-O-(1-carboxyvinyl)-D-glucosamine  (cytosol)
   Genes: g.27472.CDS.816

11. UDPgalactopyranose mutase (UDPGALM), EC 5.4.99.9
   UDP-D-galactose(2-) => UDP-D-galacto-1,4-furanose  (cytosol)
   Genes: g.27472.CDS.313

Genes: g.27472.CDS.512, g.27472.CDS.673, g.27472.CDS.1863, g.27472.CDS.2273, g.27472.CDS.2255, g.27472.CDS.34, g.27472.CDS.1466, g.27472.CDS.987, g.27472.CDS.1899, 742725.3.peg.2147, g.27472.CDS.1228, g.27472.CDS.619, g.27472.CDS.816, g.27472.CDS.313